KBase model GCF_000300455.3: Cofactor and Prosthetic Group Biosynthesis
Organism: Kosakonia sacchari SP1
7 reactions and 8 genes.
The model file names no subsystems; reactions are grouped by the subsystem or pathway that their identifiers have in BiGG, VMH, KEGG or MetaCyc, so a group may be only a fragment of its pathway.

reaction | equation | compartment | EC | gene rule | PMID
Biotin synthase | S-Adenosyl-L-methionine + S + Dethiobiotin -> L-Methionine + H+ + BIOT + 5'-Deoxyadenosine | cytosol | 2.8.1.6 | bioB [C813_RS38845] | -
Biotin sulfoxide reductase | NADH + H+ + d-biotin d-sulfoxide <-> H2O + NAD + BIOT | cytosol | - | C813_RS23830 | -
2C-methyl-D-erythritol 2,4 cyclodiphosphate dehydratase | NADH + H+ + 2-C-methyl-D-erythritol2-4-cyclodiphosphate -> H2O + NAD + 1-Hydroxy-2-methyl-2-butenyl 4-diphosphate | cytosol | - | ispG [C813_RS29270] | -
protoporphyrinogen oxidase (anaerobic) | 3 Fumarate + ProtoporphyrinogenIX <-> 3 Succinate + Protoporphyrin | cytosol | 1.3.3.4 | hemG [C813_RS44930] | -
thiazole phosphate synthesis | ATP + L-Tyrosine + L-Cysteine + 1-deoxy-D-xylulose5-phosphate -> H2O + CO2 + PPi + AMP + L-Alanine + 2 H+ + 4-Methyl-5--2-phosphoethyl-thiazole + 4-Hydroxy-benzylalcohol | cytosol | - | C813_RS44775 and thiG [C813_RS44785] and thiS [C813_RS44780] | -
Cobalt-precorrin-2 C(20)-methyltransferase | S-Adenosyl-L-methionine + 2 H+ + Cobalt-precorrin 2 <-> S-Adenosyl-homocysteine + Cobalt-precorrin 3 | cytosol | 2.1.1.151 | C813_RS31535 | -
S-adenosylmethione:2-demethylmenaquinone methyltransferase | S-Adenosyl-L-methionine + 2-Demethylmenaquinone 8 -> S-Adenosyl-homocysteine + H+ + Menaquinone 8 | cytosol | - | - | -